One subsystem of Unknown_SEED_model (yw595/SEED), a genome-scale metabolic model of Escherichia coli KO11FL: 17 reactions and 24 genes.
The model file names no subsystems; reactions are grouped by the subsystem or pathway that their identifiers have in BiGG, VMH, KEGG or MetaCyc, so a group may be only a fragment of its pathway.

1. L-1-Pyrroline-5-carboxylate:NAD+ oxidoreductase, EC 1.5.1.12
   2 H2O + NAD + 1-Pyrroline-5-carboxylate <=> NADH + L-Glutamate + H+  (cytosol)
   Genes: peg.2201

2. L-Glutamine amidohydrolase, EC 3.5.1.38
   H2O + L-Glutamine <=> NH3 + L-Glutamate  (cytosol)
   Genes: (peg.3449) or (peg.377)

3. L-Glutamate:ammonia ligase (ADP-forming), EC 6.3.1.2
   ATP + NH3 + L-Glutamate <=> ADP + Phosphate + L-Glutamine + H+  (cytosol)
   Genes: peg.3548

4. L-Glutamine:D-fructose-6-phosphate aminotransferase (hexose, EC 2.6.1.16
   L-Glutamine + D-fructose-6-phosphate <=> L-Glutamate + D-Glucosamine phosphate  (cytosol)
   Genes: peg.2721

5. 4-Aminobutanoate:2-oxoglutarate aminotransferase, EC 2.6.1.19
   2-Oxoglutarate + GABA <=> L-Glutamate + 4-Oxobutanoate  (cytosol)
   Genes: (peg.1081) or (peg.4713)

6. L-Aspartate:2-oxoglutarate aminotransferase, EC 2.6.1.1
   2-Oxoglutarate + L-Aspartate <=> L-Glutamate + Oxaloacetate  (cytosol)
   Genes: (peg.2089) or (peg.2299) or (peg.4837)

7. L-aspartate:L-glutamine amido-ligase (AMP-forming), EC 6.3.5.4
   H2O + ATP + L-Aspartate + L-Glutamine <=> PPi + AMP + L-Glutamate + L-Asparagine  (cytosol)
   Genes: peg.1943

8. L-Glutamate:NADP+ oxidoreductase (transaminating), EC 1.4.1.13
   NADP + 2 L-Glutamate <=> NADPH + 2-Oxoglutarate + L-Glutamine + H+  (cytosol)
   Genes: peg.2509 and peg.701 and peg.703

9. L-Glutamate:NADP+ oxidoreductase (deaminating), EC 1.4.1.4
   H2O + NADP + L-Glutamate <=> NADPH + NH3 + 2-Oxoglutarate + H+  (cytosol)
   Genes: peg.2354

10. L-Asparagine amidohydrolase, EC 3.5.1.38
   H2O + L-Asparagine <=> NH3 + L-Aspartate  (cytosol)
   Genes: (peg.2347) or (peg.1251)

11. L-Aspartic acid:oxygen oxidoreductase (deaminating), EC 1.4.3.2
   H2O + O2 + L-Aspartate <=> NH3 + H2O2 + Oxaloacetate  (cytosol)
   Genes: peg.3291

12. L-Aspartate ammonia-lyase, EC 4.3.1.1
   L-Aspartate <=> NH3 + Fumarate  (cytosol)
   Genes: peg.4097

13. N-(L-Argininosuccinate) arginie-lyase, EC 4.3.2.1
   L-Argininosuccinate <=> L-Arginine + Fumarate  (cytosol)
   Genes: peg.4494

14. L-Citrulline:L-aspartate ligase (AMP-forming), EC 6.3.4.5
   ATP + L-Aspartate + Citrulline <=> PPi + AMP + L-Argininosuccinate  (cytosol)
   Genes: peg.744

15. L-Aspartate:ammonia ligase (AMP-forming), EC 6.3.1.1, 6.3.5.4
   ATP + NH3 + L-Aspartate <=> PPi + AMP + L-Asparagine  (cytosol)
   Genes: peg.2705

16. Succinate-semialdehyde:NADP+ oxidoreductase, EC 1.2.1.16, 1.2.1.79
   H2O + NADP + 4-Oxobutanoate <=> NADPH + Succinate + 2 H+  (cytosol)
   Genes: peg.3448 and peg.4714

17. Succinate-semialdehyde:NAD+ oxidoreductase, EC 1.2.1.24
   H2O + NAD + 4-Oxobutanoate <=> NADH + Succinate + 2 H+  (cytosol)
   Genes: peg.3448

Genes: peg.4494, peg.3449, peg.377, peg.2201, peg.3548, peg.3448, peg.4714, peg.1081, peg.4713, peg.3291, peg.4097, peg.2721, peg.2089, peg.2299, peg.4837, peg.1943, peg.744, peg.2347, peg.1251, peg.2509, peg.701, peg.703, peg.2705, peg.2354

Subsystem: Alanine, aspartate and glutamate metabolism